Glutathione metabolism in Moraxella catarrhalis RH4
Subsystem of 749219.3 (emmamglass/PATHGENN), a genome-scale metabolic model of Moraxella catarrhalis RH4. It holds 12 reactions and 13 genes.
The model file names no subsystems; reactions are grouped by the subsystem or pathway that their identifiers have in BiGG, VMH, KEGG or MetaCyc, so a group may be only a fragment of its pathway.
Gene identifiers with a prefix, such as mct:MCR_0327, appear to be sequence matches in KEGG and can belong to other species.

reaction | equation | compartment | EC | gene rule | PMID
rxn33806_c: Isocitrate Dehydrogenase (Nadp+) | NADP + Isocitrate -> NADPH + CO2 + 2-Oxoglutarate | cytosol | 1.1.1.42 | mct:MCR_0327 | -
rxn11997_c: (5-Glutamyl)-peptide:amino-acid 5-glutamyltransferase | R-S-Glutathione + H2O <-> R-S-Cysteinylglycine + L-Glutamate | cytosol | 2.3.2.2 | nmd:NMBG2136_1006 or nmw:NMAA_0824 or ngk:NGK_0941 | -
rxn33431_c: Glutathione Gamma-Glutamylaminopeptidase | H2O + GSH <-> L-Glutamate + Cys-Gly | cytosol | 2.3.2.2, 3.4.19.13 | nmd:NMBG2136_1006 or nmw:NMAA_0824 or ngk:NGK_0941 | -
rxn27893_c: Gamma-Glutamylcysteine Synthetase | ATP + L-Glutamate + L-Cysteine -> gamma-Glutamylcysteine + ADP + Phosphate + H+ | cytosol | 6.3.2.2 | mct:MCR_0036 | -
rxn27892_c: Glutathione Synthase | ATP + Glycine + gamma-Glutamylcysteine -> ADP + Phosphate + GSH + H+ | cytosol | 6.3.2.3 | mct:MCR_0279 | -
rxn05952_c: Glutathione:L-Amino-Acid 5-Glutamyltransferase | L-Amino acid + GSH <-> (5-L-Glutamyl)-L-amino acid + Cys-Gly | cytosol | 2.3.2.2 | nmd:NMBG2136_1006 or nmw:NMAA_0824 or ngk:NGK_0941 | -
rxn32991_c: L-cysteinylglycine dipeptidase | H2O + Cys-Gly <-> Glycine + L-Cysteine | cytosol | 3.4.11.1, 3.4.11.2, 3.4.11.23 | mct:MCR_1376 or mct:MCR_1817 or mct:MCR_0206 | -
rxn31689_c: Cytosol Aminopeptidase | H2O + R-S-Cysteinylglycine <-> R-S-Alanine + Glycine | cytosol | 3.4.11.1, 3.4.11.2, 3.4.11.23 | mct:MCR_1376 or mct:MCR_1817 or mct:MCR_0206 | -
rxn32133_c: Glutathione Reductase (Nadph) | Oxidized glutathione + NADPH + H+ <-> NADP + 2 GSH | cytosol | 1.6.4.2, 1.8.1.7 | llm:llmg_2331 or mct:MCR_0260 | -
rxn01403_c: gamma-L-Glutamyl-L-cysteinyl-glycine:spermidine ligase (ADP-forming) | ATP + GSH + Spermidine -> Glutathionylspermidine + ADP + Phosphate + H+ | cytosol | 6.3.1.8, 6.3.1.9 | phau:PH4a_10915 | -
rxn01404_c: gamma-L-Glutamyl-L-cysteinyl-glycine:spermidine amidase | H2O + Glutathionylspermidine <-> GSH + Spermidine | cytosol | 3.5.1.-, 3.5.1.78 | phau:PH4a_10915 | -
rxn12049_c: S-adenosylmethioninamine:cadaverine 3-aminopropyltransferase | Cadaverine + S-Adenosylmethioninamine <-> Aminopropylcadaverine + H+ + 5-Methylthioadenosine | cytosol | 2.5.1.16 | ppun:PP4_30960 | -

Genes: mct:MCR_0327, nmd:NMBG2136_1006, nmw:NMAA_0824, ngk:NGK_0941, llm:llmg_2331, mct:MCR_0260, mct:MCR_0036, phau:PH4a_10915, mct:MCR_0279, mct:MCR_1376, mct:MCR_1817, mct:MCR_0206, ppun:PP4_30960